modelSCE_Amylase (edkerk/pcSecYeastSpecies): Reactions with no subsystem (part 10 of 132)
Organism: Saccharomyces cerevisiae S288C
21266 reactions and 874 genes.

1816. YCL043C DSB M9 GPImisfoldII (YCL043C_ERAD5B)
   YCL043C_DSB_M9_misf_G3 -> YCL043C_DSB_M9_misf_G4  (endoplasmic reticulum)

1817. YCL043C_DSB_M9_Survaliancecplx formation of misfoled protein_Yos9p_Hrd3p_Hrd1p_Usa1p_Der1p (YCL043C_ERADL_sec_Cue1p_Ubc6p_Ubc7p_Yos9p_Hrd1p_Hrd3p_Der1p_Usa1p_complex)
   YCL043C_DSB_M9_misf_G4 -> YCL043C_DSB_M9_misf_G5  (endoplasmic reticulum)

1818. YCL043C DSB M9 cycle accumulation sec pdi1p ero1p complex (YCL043C_cycle_accumulation_sec_pdi1p_ero1p_complex)
   20 oxygen + 40 glutathione + YCL043C_DSB_M9_misf -> 20 glutathione disulfide + 20 hydrogen peroxide + YCL043C_DSB_M9_misf2  (endoplasmic reticulum)

1819. YCL043C DSB M9 cycle accumulation sec acc kar2p complex (YCL043C_cycle_accumulation_sec_acc_Kar2p_complex)
   130 H2O + 130 ATP + YCL043C_DSB_M9_misf2 -> 130 H+ + 130 phosphate + 130 ADP + YCL043C_DSB_M9_misfolding_acc  (endoplasmic reticulum)

1820. YCL052C_ERNG_NG_OSTC_complex ER N-glycosylation (YCL052C_ERNG_NG_sec_OSTC_complex)
   5 Glucose(3)Mannose(9)GlucoseNAc(2)-PP-dolichol + YCL052C -> 5 dolichyl phosphate + YCL052C_G3M9  (endoplasmic reticulum)

1821. YCL052C_ERNG_FLI_NG_Cwh41p_complex ER Glycan trimming I (YCL052C_ERNG_FLI_NG_sec_Cwh41p_complex)
   5 H2O + YCL052C_G3M9 -> 5 D-glucose + YCL052C_G2M9  (endoplasmic reticulum)

1822. YCL052C_ERNG_FLII_NG_Rot2p_complex ER Glycan trimming II (YCL052C_ERNG_FLII_NG_sec_Rot2p_complex)
   5 H2O + YCL052C_G2M9 -> 5 D-glucose + YCL052C_G1M9  (endoplasmic reticulum)

1823. YCL052C_ERNG_FLIII_NG_Rot2p_complex ER Glycan trimming III (YCL052C_ERNG_FLIII_NG_sec_Rot2p_complex)
   5 H2O + YCL052C_G1M9 -> 5 D-glucose + YCL052C_M9  (endoplasmic reticulum)

1824. YCL052C_ERNG_FLIV_NG_Mns1p_complex ER demanosylation I (YCL052C_ERNG_FLIV_NG_sec_Mns1p_complex)
   5 H2O + YCL052C_M9 -> 5 D-mannose + YCL052C_M8  (endoplasmic reticulum)

1825. YCL052C_M8_COPII_TransM_ERGL1B_sec_Sec12p_Sar1p_Sec23p_Sec24p_Bet1p_Bos1p_complex Pre budding complex forming for soluble proteins (YCL052C_COPII_TransM_ERGL1B_sec_Sec12p_Sar1p_Sec23p_Sec24p_Bet1p_Bos1p_complex)
   H2O + GTP + YCL052C_M8 -> H+ + phosphate + GDP + YCL052C_M8_COP_coated  (endoplasmic reticulum)

1826. YCL052C M9 ERAD misfold sec Kar2p complex (YCL052C_misfold_ERAD_sec_Kar2p_complex)
   10 H2O + 10 ATP + YCL052C_M9 -> 10 H+ + 10 phosphate + 10 ADP + YCL052C_M9_misf  (endoplasmic reticulum)

1827. YCL052C M9 ERAD2B (YCL052C_ERAD2B)
   YCL052C_M9_misf -> YCL052C_M9_misf_G1  (endoplasmic reticulum)

1828. YCL052C_M9_ER demanosylation_s_ERAD3A_sec_Mns1p_complex (YCL052C_ERAD3A_sec_Mns1p_complex)
   5 H2O + YCL052C_M9_misf_G1 -> 5 D-mannose + YCL052C_M9_misf_G2  (endoplasmic reticulum)

1829. YCL052C_M9_ERNG_FL_NG_Htm1p_Pdi1P complex ER demanosylation (YCL052C_ERAD4A_sec_Mnl1p_Pdi1p_complex)
   5 H2O + YCL052C_M9_misf_G2 -> 5 D-mannose + YCL052C_M9_misf_G3  (endoplasmic reticulum)

1830. YCL052C M9 GPImisfoldII (YCL052C_ERAD5B)
   YCL052C_M9_misf_G3 -> YCL052C_M9_misf_G4  (endoplasmic reticulum)

1831. YCL052C M9 sec Cue1p Ubc6p Ubc7p Hrd1p Hrd3p Der1p complex (YCL052C_ERADM_sec_Cue1p_Ubc6p_Ubc7p_Hrd1p_Hrd3p_Der1p_complex)
   YCL052C_M9_misf_G4 -> YCL052C_M9_misf_G5  (endoplasmic reticulum)

1832. YCL052C M9 ERADM2 sec Cue1p Ubc6p Ubc7p Doa10p complex (YCL052C_ERADM2_sec_Cue1p_Ubc6p_Ubc7p_Doa10p_complex)
   YCL052C_M9_misf_G4 -> YCL052C_M9_misf_G5  (endoplasmic reticulum)

1833. YCL052C M9 cycle accumulation (YCL052C_cycle_accumulation)
   YCL052C_M9_misf -> YCL052C_M9_misf2  (endoplasmic reticulum)

1834. YCL052C M9 cycle accumulation sec acc kar2p complex (YCL052C_cycle_accumulation_sec_acc_Kar2p_complex)
   100 H2O + 100 ATP + YCL052C_M9_misf2 -> 100 H+ + 100 phosphate + 100 ADP + YCL052C_M9_misfolding_acc  (endoplasmic reticulum)

1835. YCL069W_ERNG_NG_OSTC_complex ER N-glycosylation (YCL069W_ERNG_NG_sec_OSTC_complex)
   Glucose(3)Mannose(9)GlucoseNAc(2)-PP-dolichol + YCL069W -> dolichyl phosphate + YCL069W_G3M9  (endoplasmic reticulum)

1836. YCL069W_ERNG_FLI_NG_Cwh41p_complex ER Glycan trimming I (YCL069W_ERNG_FLI_NG_sec_Cwh41p_complex)
   H2O + YCL069W_G3M9 -> D-glucose + YCL069W_G2M9  (endoplasmic reticulum)

1837. YCL069W_ERNG_FLII_NG_Rot2p_complex ER Glycan trimming II (YCL069W_ERNG_FLII_NG_sec_Rot2p_complex)
   H2O + YCL069W_G2M9 -> D-glucose + YCL069W_G1M9  (endoplasmic reticulum)

1838. YCL069W_ERNG_FLIII_NG_Rot2p_complex ER Glycan trimming III (YCL069W_ERNG_FLIII_NG_sec_Rot2p_complex)
   H2O + YCL069W_G1M9 -> D-glucose + YCL069W_M9  (endoplasmic reticulum)

1839. YCL069W_ERNG_FLIV_NG_Mns1p_complex ER demanosylation I (YCL069W_ERNG_FLIV_NG_sec_Mns1p_complex)
   H2O + YCL069W_M9 -> D-mannose + YCL069W_M8  (endoplasmic reticulum)

1840. YCL069W_M8_COPII_TransM_ERGL1B_sec_Sec12p_Sar1p_Sec23p_Sec24p_Bet1p_Bos1p_complex Pre budding complex forming for soluble proteins (YCL069W_COPII_TransM_ERGL1B_sec_Sec12p_Sar1p_Sec23p_Sec24p_Bet1p_Bos1p_complex)
   H2O + GTP + YCL069W_M8 -> H+ + phosphate + GDP + YCL069W_M8_COP_coated  (endoplasmic reticulum)

1841. YCL069W M9 ERAD misfold sec Kar2p complex (YCL069W_misfold_ERAD_sec_Kar2p_complex)
   11 H2O + 11 ATP + YCL069W_M9 -> 11 H+ + 11 phosphate + 11 ADP + YCL069W_M9_misf  (endoplasmic reticulum)

1842. YCL069W M9 ERAD2B (YCL069W_ERAD2B)
   YCL069W_M9_misf -> YCL069W_M9_misf_G1  (endoplasmic reticulum)

1843. YCL069W_M9_ER demanosylation_s_ERAD3A_sec_Mns1p_complex (YCL069W_ERAD3A_sec_Mns1p_complex)
   H2O + YCL069W_M9_misf_G1 -> D-mannose + YCL069W_M9_misf_G2  (endoplasmic reticulum)

1844. YCL069W_M9_ERNG_FL_NG_Htm1p_Pdi1P complex ER demanosylation (YCL069W_ERAD4A_sec_Mnl1p_Pdi1p_complex)
   H2O + YCL069W_M9_misf_G2 -> D-mannose + YCL069W_M9_misf_G3  (endoplasmic reticulum)

1845. YCL069W M9 GPImisfoldII (YCL069W_ERAD5B)
   YCL069W_M9_misf_G3 -> YCL069W_M9_misf_G4  (endoplasmic reticulum)

1846. YCL069W_M9_Survaliancecplx formation of misfoled protein_Yos9p_Hrd3p_Hrd1p_Usa1p_Der1p (YCL069W_ERADL_sec_Cue1p_Ubc6p_Ubc7p_Yos9p_Hrd1p_Hrd3p_Der1p_Usa1p_complex)
   YCL069W_M9_misf_G4 -> YCL069W_M9_misf_G5  (endoplasmic reticulum)

1847. YCL069W M9 cycle accumulation (YCL069W_cycle_accumulation)
   YCL069W_M9_misf -> YCL069W_M9_misf2  (endoplasmic reticulum)

1848. YCL069W M9 cycle accumulation sec acc kar2p complex (YCL069W_cycle_accumulation_sec_acc_Kar2p_complex)
   110 H2O + 110 ATP + YCL069W_M9_misf2 -> 110 H+ + 110 phosphate + 110 ADP + YCL069W_M9_misfolding_acc  (endoplasmic reticulum)

1849. YCR011C_ERNG_NG_OSTC_complex ER N-glycosylation (YCR011C_ERNG_NG_sec_OSTC_complex)
   5 Glucose(3)Mannose(9)GlucoseNAc(2)-PP-dolichol + YCR011C -> 5 dolichyl phosphate + YCR011C_G3M9  (endoplasmic reticulum)

1850. YCR011C_ERNG_FLI_NG_Cwh41p_complex ER Glycan trimming I (YCR011C_ERNG_FLI_NG_sec_Cwh41p_complex)
   5 H2O + YCR011C_G3M9 -> 5 D-glucose + YCR011C_G2M9  (endoplasmic reticulum)

1851. YCR011C_ERNG_FLII_NG_Rot2p_complex ER Glycan trimming II (YCR011C_ERNG_FLII_NG_sec_Rot2p_complex)
   5 H2O + YCR011C_G2M9 -> 5 D-glucose + YCR011C_G1M9  (endoplasmic reticulum)

1852. YCR011C_ERNG_FLIII_NG_Rot2p_complex ER Glycan trimming III (YCR011C_ERNG_FLIII_NG_sec_Rot2p_complex)
   5 H2O + YCR011C_G1M9 -> 5 D-glucose + YCR011C_M9  (endoplasmic reticulum)

1853. YCR011C_ERNG_FLIV_NG_Mns1p_complex ER demanosylation I (YCR011C_ERNG_FLIV_NG_sec_Mns1p_complex)
   5 H2O + YCR011C_M9 -> 5 D-mannose + YCR011C_M8  (endoplasmic reticulum)

1854. YCR011C_M8_COPII_TransM_ERGL1B_sec_Sec12p_Sar1p_Sec23p_Sec24p_Bet1p_Bos1p_complex Pre budding complex forming for soluble proteins (YCR011C_COPII_TransM_ERGL1B_sec_Sec12p_Sar1p_Sec23p_Sec24p_Bet1p_Bos1p_complex)
   H2O + GTP + YCR011C_M8 -> H+ + phosphate + GDP + YCR011C_M8_COP_coated  (endoplasmic reticulum)

1855. YCR011C M9 ERAD misfold sec Kar2p complex (YCR011C_misfold_ERAD_sec_Kar2p_complex)
   26 H2O + 26 ATP + YCR011C_M9 -> 26 H+ + 26 phosphate + 26 ADP + YCR011C_M9_misf  (endoplasmic reticulum)

1856. YCR011C M9 ERAD2B (YCR011C_ERAD2B)
   YCR011C_M9_misf -> YCR011C_M9_misf_G1  (endoplasmic reticulum)

1857. YCR011C_M9_ER demanosylation_s_ERAD3A_sec_Mns1p_complex (YCR011C_ERAD3A_sec_Mns1p_complex)
   5 H2O + YCR011C_M9_misf_G1 -> 5 D-mannose + YCR011C_M9_misf_G2  (endoplasmic reticulum)

1858. YCR011C_M9_ERNG_FL_NG_Htm1p_Pdi1P complex ER demanosylation (YCR011C_ERAD4A_sec_Mnl1p_Pdi1p_complex)
   5 H2O + YCR011C_M9_misf_G2 -> 5 D-mannose + YCR011C_M9_misf_G3  (endoplasmic reticulum)

1859. YCR011C M9 GPImisfoldII (YCR011C_ERAD5B)
   YCR011C_M9_misf_G3 -> YCR011C_M9_misf_G4  (endoplasmic reticulum)

1860. YCR011C_M9_Survaliancecplx formation of misfoled protein_Yos9p_Hrd3p_Hrd1p_Usa1p_Der1p (YCR011C_ERADL_sec_Cue1p_Ubc6p_Ubc7p_Yos9p_Hrd1p_Hrd3p_Der1p_Usa1p_complex)
   YCR011C_M9_misf_G4 -> YCR011C_M9_misf_G5  (endoplasmic reticulum)

1861. YCR011C M9 cycle accumulation (YCR011C_cycle_accumulation)
   YCR011C_M9_misf -> YCR011C_M9_misf2  (endoplasmic reticulum)

1862. YCR011C M9 cycle accumulation sec acc kar2p complex (YCR011C_cycle_accumulation_sec_acc_Kar2p_complex)
   260 H2O + 260 ATP + YCR011C_M9_misf2 -> 260 H+ + 260 phosphate + 260 ADP + YCR011C_M9_misfolding_acc  (endoplasmic reticulum)

1863. YCR037C_ERNG_NG_OSTC_complex ER N-glycosylation (YCR037C_ERNG_NG_sec_OSTC_complex)
   3 Glucose(3)Mannose(9)GlucoseNAc(2)-PP-dolichol + YCR037C -> 3 dolichyl phosphate + YCR037C_G3M9  (endoplasmic reticulum)

1864. YCR037C_ERNG_FLI_NG_Cwh41p_complex ER Glycan trimming I (YCR037C_ERNG_FLI_NG_sec_Cwh41p_complex)
   3 H2O + YCR037C_G3M9 -> 3 D-glucose + YCR037C_G2M9  (endoplasmic reticulum)

1865. YCR037C_ERNG_FLII_NG_Rot2p_complex ER Glycan trimming II (YCR037C_ERNG_FLII_NG_sec_Rot2p_complex)
   3 H2O + YCR037C_G2M9 -> 3 D-glucose + YCR037C_G1M9  (endoplasmic reticulum)

1866. YCR037C_ERNG_FLIII_NG_Rot2p_complex ER Glycan trimming III (YCR037C_ERNG_FLIII_NG_sec_Rot2p_complex)
   3 H2O + YCR037C_G1M9 -> 3 D-glucose + YCR037C_M9  (endoplasmic reticulum)

1867. YCR037C_ERNG_FLIV_NG_Mns1p_complex ER demanosylation I (YCR037C_ERNG_FLIV_NG_sec_Mns1p_complex)
   3 H2O + YCR037C_M9 -> 3 D-mannose + YCR037C_M8  (endoplasmic reticulum)

1868. YCR037C_M8_COPII_TransM_ERGL1B_sec_Sec12p_Sar1p_Sec23p_Sec24p_Bet1p_Bos1p_complex Pre budding complex forming for soluble proteins (YCR037C_COPII_TransM_ERGL1B_sec_Sec12p_Sar1p_Sec23p_Sec24p_Bet1p_Bos1p_complex)
   H2O + GTP + YCR037C_M8 -> H+ + phosphate + GDP + YCR037C_M8_COP_coated  (endoplasmic reticulum)

1869. YCR037C M9 ERAD misfold sec Kar2p complex (YCR037C_misfold_ERAD_sec_Kar2p_complex)
   23 H2O + 23 ATP + YCR037C_M9 -> 23 H+ + 23 phosphate + 23 ADP + YCR037C_M9_misf  (endoplasmic reticulum)

1870. YCR037C M9 ERAD2B (YCR037C_ERAD2B)
   YCR037C_M9_misf -> YCR037C_M9_misf_G1  (endoplasmic reticulum)

1871. YCR037C_M9_ER demanosylation_s_ERAD3A_sec_Mns1p_complex (YCR037C_ERAD3A_sec_Mns1p_complex)
   3 H2O + YCR037C_M9_misf_G1 -> 3 D-mannose + YCR037C_M9_misf_G2  (endoplasmic reticulum)

1872. YCR037C_M9_ERNG_FL_NG_Htm1p_Pdi1P complex ER demanosylation (YCR037C_ERAD4A_sec_Mnl1p_Pdi1p_complex)
   3 H2O + YCR037C_M9_misf_G2 -> 3 D-mannose + YCR037C_M9_misf_G3  (endoplasmic reticulum)

1873. YCR037C M9 GPImisfoldII (YCR037C_ERAD5B)
   YCR037C_M9_misf_G3 -> YCR037C_M9_misf_G4  (endoplasmic reticulum)

1874. YCR037C_M9_Survaliancecplx formation of misfoled protein_Yos9p_Hrd3p_Hrd1p_Usa1p_Der1p (YCR037C_ERADL_sec_Cue1p_Ubc6p_Ubc7p_Yos9p_Hrd1p_Hrd3p_Der1p_Usa1p_complex)
   YCR037C_M9_misf_G4 -> YCR037C_M9_misf_G5  (endoplasmic reticulum)

1875. YCR037C M9 cycle accumulation (YCR037C_cycle_accumulation)
   YCR037C_M9_misf -> YCR037C_M9_misf2  (endoplasmic reticulum)

1876. YCR037C M9 cycle accumulation sec acc kar2p complex (YCR037C_cycle_accumulation_sec_acc_Kar2p_complex)
   230 H2O + 230 ATP + YCR037C_M9_misf2 -> 230 H+ + 230 phosphate + 230 ADP + YCR037C_M9_misfolding_acc  (endoplasmic reticulum)

1877. YCR068W_ERNG_NG_OSTC_complex ER N-glycosylation (YCR068W_ERNG_NG_sec_OSTC_complex)
   3 Glucose(3)Mannose(9)GlucoseNAc(2)-PP-dolichol + YCR068W -> 3 dolichyl phosphate + YCR068W_G3M9  (endoplasmic reticulum)

1878. YCR068W_ERNG_FLI_NG_Cwh41p_complex ER Glycan trimming I (YCR068W_ERNG_FLI_NG_sec_Cwh41p_complex)
   3 H2O + YCR068W_G3M9 -> 3 D-glucose + YCR068W_G2M9  (endoplasmic reticulum)

1879. YCR068W_ERNG_FLII_NG_Rot2p_complex ER Glycan trimming II (YCR068W_ERNG_FLII_NG_sec_Rot2p_complex)
   3 H2O + YCR068W_G2M9 -> 3 D-glucose + YCR068W_G1M9  (endoplasmic reticulum)

1880. YCR068W_ERNG_FLIII_NG_Rot2p_complex ER Glycan trimming III (YCR068W_ERNG_FLIII_NG_sec_Rot2p_complex)
   3 H2O + YCR068W_G1M9 -> 3 D-glucose + YCR068W_M9  (endoplasmic reticulum)

1881. YCR068W_ERNG_FLIV_NG_Mns1p_complex ER demanosylation I (YCR068W_ERNG_FLIV_NG_sec_Mns1p_complex)
   3 H2O + YCR068W_M9 -> 3 D-mannose + YCR068W_M8  (endoplasmic reticulum)

1882. YCR068W_M8_COPII_TransM_ERGL1B_sec_Sec12p_Sar1p_Sec23p_Sec24p_Bet1p_Bos1p_complex Pre budding complex forming for soluble proteins (YCR068W_COPII_TransM_ERGL1B_sec_Sec12p_Sar1p_Sec23p_Sec24p_Bet1p_Bos1p_complex)
   H2O + GTP + YCR068W_M8 -> H+ + phosphate + GDP + YCR068W_M8_COP_coated  (endoplasmic reticulum)

1883. YCR068W M9 ERAD misfold sec Kar2p complex (YCR068W_misfold_ERAD_sec_Kar2p_complex)
   13 H2O + 13 ATP + YCR068W_M9 -> 13 H+ + 13 phosphate + 13 ADP + YCR068W_M9_misf  (endoplasmic reticulum)

1884. YCR068W M9 ERAD2B (YCR068W_ERAD2B)
   YCR068W_M9_misf -> YCR068W_M9_misf_G1  (endoplasmic reticulum)

1885. YCR068W_M9_ER demanosylation_s_ERAD3A_sec_Mns1p_complex (YCR068W_ERAD3A_sec_Mns1p_complex)
   3 H2O + YCR068W_M9_misf_G1 -> 3 D-mannose + YCR068W_M9_misf_G2  (endoplasmic reticulum)

1886. YCR068W_M9_ERNG_FL_NG_Htm1p_Pdi1P complex ER demanosylation (YCR068W_ERAD4A_sec_Mnl1p_Pdi1p_complex)
   3 H2O + YCR068W_M9_misf_G2 -> 3 D-mannose + YCR068W_M9_misf_G3  (endoplasmic reticulum)

1887. YCR068W M9 GPImisfoldII (YCR068W_ERAD5B)
   YCR068W_M9_misf_G3 -> YCR068W_M9_misf_G4  (endoplasmic reticulum)

1888. YCR068W M9 sec Cue1p Ubc6p Ubc7p Hrd1p Hrd3p Der1p complex (YCR068W_ERADM_sec_Cue1p_Ubc6p_Ubc7p_Hrd1p_Hrd3p_Der1p_complex)
   YCR068W_M9_misf_G4 -> YCR068W_M9_misf_G5  (endoplasmic reticulum)

1889. YCR068W M9 ERADM2 sec Cue1p Ubc6p Ubc7p Doa10p complex (YCR068W_ERADM2_sec_Cue1p_Ubc6p_Ubc7p_Doa10p_complex)
   YCR068W_M9_misf_G4 -> YCR068W_M9_misf_G5  (endoplasmic reticulum)

1890. YCR068W M9 cycle accumulation (YCR068W_cycle_accumulation)
   YCR068W_M9_misf -> YCR068W_M9_misf2  (endoplasmic reticulum)

1891. YCR068W M9 cycle accumulation sec acc kar2p complex (YCR068W_cycle_accumulation_sec_acc_Kar2p_complex)
   130 H2O + 130 ATP + YCR068W_M9_misf2 -> 130 H+ + 130 phosphate + 130 ADP + YCR068W_M9_misfolding_acc  (endoplasmic reticulum)

1892. YCR075C_ERNG_NG_OSTC_complex ER N-glycosylation (YCR075C_ERNG_NG_sec_OSTC_complex)
   Glucose(3)Mannose(9)GlucoseNAc(2)-PP-dolichol + YCR075C -> dolichyl phosphate + YCR075C_G3M9  (endoplasmic reticulum)

1893. YCR075C_ERNG_FLI_NG_Cwh41p_complex ER Glycan trimming I (YCR075C_ERNG_FLI_NG_sec_Cwh41p_complex)
   H2O + YCR075C_G3M9 -> D-glucose + YCR075C_G2M9  (endoplasmic reticulum)

1894. YCR075C_ERNG_FLII_NG_Rot2p_complex ER Glycan trimming II (YCR075C_ERNG_FLII_NG_sec_Rot2p_complex)
   H2O + YCR075C_G2M9 -> D-glucose + YCR075C_G1M9  (endoplasmic reticulum)

1895. YCR075C_ERNG_FLIII_NG_Rot2p_complex ER Glycan trimming III (YCR075C_ERNG_FLIII_NG_sec_Rot2p_complex)
   H2O + YCR075C_G1M9 -> D-glucose + YCR075C_M9  (endoplasmic reticulum)

1896. YCR075C_ERNG_FLIV_NG_Mns1p_complex ER demanosylation I (YCR075C_ERNG_FLIV_NG_sec_Mns1p_complex)
   H2O + YCR075C_M9 -> D-mannose + YCR075C_M8  (endoplasmic reticulum)

1897. YCR075C_M8_COPII_TransM_ERGL1B_sec_Sec12p_Sar1p_Sec23p_Sec24p_Bet1p_Bos1p_complex Pre budding complex forming for soluble proteins (YCR075C_COPII_TransM_ERGL1B_sec_Sec12p_Sar1p_Sec23p_Sec24p_Bet1p_Bos1p_complex)
   H2O + GTP + YCR075C_M8 -> H+ + phosphate + GDP + YCR075C_M8_COP_coated  (endoplasmic reticulum)

1898. YCR075C M9 ERAD misfold sec Kar2p complex (YCR075C_misfold_ERAD_sec_Kar2p_complex)
   7 H2O + 7 ATP + YCR075C_M9 -> 7 H+ + 7 phosphate + 7 ADP + YCR075C_M9_misf  (endoplasmic reticulum)

1899. YCR075C M9 ERAD2B (YCR075C_ERAD2B)
   YCR075C_M9_misf -> YCR075C_M9_misf_G1  (endoplasmic reticulum)

1900. YCR075C_M9_ER demanosylation_s_ERAD3A_sec_Mns1p_complex (YCR075C_ERAD3A_sec_Mns1p_complex)
   H2O + YCR075C_M9_misf_G1 -> D-mannose + YCR075C_M9_misf_G2  (endoplasmic reticulum)

1901. YCR075C_M9_ERNG_FL_NG_Htm1p_Pdi1P complex ER demanosylation (YCR075C_ERAD4A_sec_Mnl1p_Pdi1p_complex)
   H2O + YCR075C_M9_misf_G2 -> D-mannose + YCR075C_M9_misf_G3  (endoplasmic reticulum)

1902. YCR075C M9 GPImisfoldII (YCR075C_ERAD5B)
   YCR075C_M9_misf_G3 -> YCR075C_M9_misf_G4  (endoplasmic reticulum)

1903. YCR075C M9 sec Cue1p Ubc6p Ubc7p Hrd1p Hrd3p Der1p complex (YCR075C_ERADM_sec_Cue1p_Ubc6p_Ubc7p_Hrd1p_Hrd3p_Der1p_complex)
   YCR075C_M9_misf_G4 -> YCR075C_M9_misf_G5  (endoplasmic reticulum)

1904. YCR075C M9 ERADM2 sec Cue1p Ubc6p Ubc7p Doa10p complex (YCR075C_ERADM2_sec_Cue1p_Ubc6p_Ubc7p_Doa10p_complex)
   YCR075C_M9_misf_G4 -> YCR075C_M9_misf_G5  (endoplasmic reticulum)

1905. YCR075C M9 cycle accumulation (YCR075C_cycle_accumulation)
   YCR075C_M9_misf -> YCR075C_M9_misf2  (endoplasmic reticulum)

1906. YCR075C M9 cycle accumulation sec acc kar2p complex (YCR075C_cycle_accumulation_sec_acc_Kar2p_complex)
   70 H2O + 70 ATP + YCR075C_M9_misf2 -> 70 H+ + 70 phosphate + 70 ADP + YCR075C_M9_misfolding_acc  (endoplasmic reticulum)

1907. YCR098C_ERNG_NG_OSTC_complex ER N-glycosylation (YCR098C_ERNG_NG_sec_OSTC_complex)
   Glucose(3)Mannose(9)GlucoseNAc(2)-PP-dolichol + YCR098C -> dolichyl phosphate + YCR098C_G3M9  (endoplasmic reticulum)

1908. YCR098C_ERNG_FLI_NG_Cwh41p_complex ER Glycan trimming I (YCR098C_ERNG_FLI_NG_sec_Cwh41p_complex)
   H2O + YCR098C_G3M9 -> D-glucose + YCR098C_G2M9  (endoplasmic reticulum)

1909. YCR098C_ERNG_FLII_NG_Rot2p_complex ER Glycan trimming II (YCR098C_ERNG_FLII_NG_sec_Rot2p_complex)
   H2O + YCR098C_G2M9 -> D-glucose + YCR098C_G1M9  (endoplasmic reticulum)

1910. YCR098C_ERNG_FLIII_NG_Rot2p_complex ER Glycan trimming III (YCR098C_ERNG_FLIII_NG_sec_Rot2p_complex)
   H2O + YCR098C_G1M9 -> D-glucose + YCR098C_M9  (endoplasmic reticulum)

1911. YCR098C_ERNG_FLIV_NG_Mns1p_complex ER demanosylation I (YCR098C_ERNG_FLIV_NG_sec_Mns1p_complex)
   H2O + YCR098C_M9 -> D-mannose + YCR098C_M8  (endoplasmic reticulum)

1912. YCR098C_M8_COPII_TransM_ERGL1B_sec_Sec12p_Sar1p_Sec23p_Sec24p_Bet1p_Bos1p_complex Pre budding complex forming for soluble proteins (YCR098C_COPII_TransM_ERGL1B_sec_Sec12p_Sar1p_Sec23p_Sec24p_Bet1p_Bos1p_complex)
   H2O + GTP + YCR098C_M8 -> H+ + phosphate + GDP + YCR098C_M8_COP_coated  (endoplasmic reticulum)

1913. YCR098C M9 ERAD misfold sec Kar2p complex (YCR098C_misfold_ERAD_sec_Kar2p_complex)
   13 H2O + 13 ATP + YCR098C_M9 -> 13 H+ + 13 phosphate + 13 ADP + YCR098C_M9_misf  (endoplasmic reticulum)

1914. YCR098C M9 ERAD2B (YCR098C_ERAD2B)
   YCR098C_M9_misf -> YCR098C_M9_misf_G1  (endoplasmic reticulum)

1915. YCR098C_M9_ER demanosylation_s_ERAD3A_sec_Mns1p_complex (YCR098C_ERAD3A_sec_Mns1p_complex)
   H2O + YCR098C_M9_misf_G1 -> D-mannose + YCR098C_M9_misf_G2  (endoplasmic reticulum)

1916. YCR098C_M9_ERNG_FL_NG_Htm1p_Pdi1P complex ER demanosylation (YCR098C_ERAD4A_sec_Mnl1p_Pdi1p_complex)
   H2O + YCR098C_M9_misf_G2 -> D-mannose + YCR098C_M9_misf_G3  (endoplasmic reticulum)

1917. YCR098C M9 GPImisfoldII (YCR098C_ERAD5B)
   YCR098C_M9_misf_G3 -> YCR098C_M9_misf_G4  (endoplasmic reticulum)

1918. YCR098C_M9_Survaliancecplx formation of misfoled protein_Yos9p_Hrd3p_Hrd1p_Usa1p_Der1p (YCR098C_ERADL_sec_Cue1p_Ubc6p_Ubc7p_Yos9p_Hrd1p_Hrd3p_Der1p_Usa1p_complex)
   YCR098C_M9_misf_G4 -> YCR098C_M9_misf_G5  (endoplasmic reticulum)

1919. YCR098C M9 cycle accumulation (YCR098C_cycle_accumulation)
   YCR098C_M9_misf -> YCR098C_M9_misf2  (endoplasmic reticulum)

1920. YCR098C M9 cycle accumulation sec acc kar2p complex (YCR098C_cycle_accumulation_sec_acc_Kar2p_complex)
   130 H2O + 130 ATP + YCR098C_M9_misf2 -> 130 H+ + 130 phosphate + 130 ADP + YCR098C_M9_misfolding_acc  (endoplasmic reticulum)

1921. YDL024C_ERNG_NG_OSTC_complex ER N-glycosylation (YDL024C_ERNG_NG_sec_OSTC_complex)
   11 Glucose(3)Mannose(9)GlucoseNAc(2)-PP-dolichol + YDL024C -> 11 dolichyl phosphate + YDL024C_G3M9  (endoplasmic reticulum)

1922. YDL024C_ERNG_FLI_NG_Cwh41p_complex ER Glycan trimming I (YDL024C_ERNG_FLI_NG_sec_Cwh41p_complex)
   11 H2O + YDL024C_G3M9 -> 11 D-glucose + YDL024C_G2M9  (endoplasmic reticulum)

1923. YDL024C_ERNG_FLII_NG_Rot2p_complex ER Glycan trimming II (YDL024C_ERNG_FLII_NG_sec_Rot2p_complex)
   11 H2O + YDL024C_G2M9 -> 11 D-glucose + YDL024C_G1M9  (endoplasmic reticulum)

1924. YDL024C_ERNG_FLIII_NG_Rot2p_complex ER Glycan trimming III (YDL024C_ERNG_FLIII_NG_sec_Rot2p_complex)
   11 H2O + YDL024C_G1M9 -> 11 D-glucose + YDL024C_M9  (endoplasmic reticulum)

1925. YDL024C_ERNG_FLIV_NG_Mns1p_complex ER demanosylation I (YDL024C_ERNG_FLIV_NG_sec_Mns1p_complex)
   11 H2O + YDL024C_M9 -> 11 D-mannose + YDL024C_M8  (endoplasmic reticulum)

1926. YDL024C_M8_s_COPII_normal_ERGL1A_sec_Sec12p_Sar1p_Sec23p_Sec24p_Erv29p_Bet1p_Bos1p_complex Pre budding complex forming for soluble proteins (YDL024C_COPII_normal_ERGL1A_sec_Sec12p_Sar1p_Sec23p_Sec24p_Erv29p_Bet1p_Bos1p_complex)
   H2O + GTP + YDL024C_M8 -> H+ + phosphate + GDP + YDL024C_M8_COP_coated  (endoplasmic reticulum)

1927. YDL024C M9 ERAD misfold sec Kar2p complex (YDL024C_misfold_ERAD_sec_Kar2p_complex)
   12 H2O + 12 ATP + YDL024C_M9 -> 12 H+ + 12 phosphate + 12 ADP + YDL024C_M9_misf  (endoplasmic reticulum)

1928. YDL024C M9 ERAD2B (YDL024C_ERAD2B)
   YDL024C_M9_misf -> YDL024C_M9_misf_G1  (endoplasmic reticulum)

1929. YDL024C_M9_ER demanosylation_s_ERAD3A_sec_Mns1p_complex (YDL024C_ERAD3A_sec_Mns1p_complex)
   11 H2O + YDL024C_M9_misf_G1 -> 11 D-mannose + YDL024C_M9_misf_G2  (endoplasmic reticulum)

1930. YDL024C_M9_ERNG_FL_NG_Htm1p_Pdi1P complex ER demanosylation (YDL024C_ERAD4A_sec_Mnl1p_Pdi1p_complex)
   11 H2O + YDL024C_M9_misf_G2 -> 11 D-mannose + YDL024C_M9_misf_G3  (endoplasmic reticulum)

1931. YDL024C M9 GPImisfoldII (YDL024C_ERAD5B)
   YDL024C_M9_misf_G3 -> YDL024C_M9_misf_G4  (endoplasmic reticulum)

1932. YDL024C_M9_Survaliancecplx formation of misfoled protein_Yos9p_Hrd3p_Hrd1p_Usa1p_Der1p (YDL024C_ERADL_sec_Cue1p_Ubc6p_Ubc7p_Yos9p_Hrd1p_Hrd3p_Der1p_Usa1p_complex)
   YDL024C_M9_misf_G4 -> YDL024C_M9_misf_G5  (endoplasmic reticulum)

1933. YDL024C M9 cycle accumulation (YDL024C_cycle_accumulation)
   YDL024C_M9_misf -> YDL024C_M9_misf2  (endoplasmic reticulum)

1934. YDL024C M9 cycle accumulation sec acc kar2p complex (YDL024C_cycle_accumulation_sec_acc_Kar2p_complex)
   120 H2O + 120 ATP + YDL024C_M9_misf2 -> 120 H+ + 120 phosphate + 120 ADP + YDL024C_M9_misfolding_acc  (endoplasmic reticulum)

1935. YDL093W_ERNG_NG_OSTC_complex ER N-glycosylation (YDL093W_ERNG_NG_sec_OSTC_complex)
   4 Glucose(3)Mannose(9)GlucoseNAc(2)-PP-dolichol + YDL093W -> 4 dolichyl phosphate + YDL093W_G3M9  (endoplasmic reticulum)

1936. YDL093W_ERNG_FLI_NG_Cwh41p_complex ER Glycan trimming I (YDL093W_ERNG_FLI_NG_sec_Cwh41p_complex)
   4 H2O + YDL093W_G3M9 -> 4 D-glucose + YDL093W_G2M9  (endoplasmic reticulum)

1937. YDL093W_ERNG_FLII_NG_Rot2p_complex ER Glycan trimming II (YDL093W_ERNG_FLII_NG_sec_Rot2p_complex)
   4 H2O + YDL093W_G2M9 -> 4 D-glucose + YDL093W_G1M9  (endoplasmic reticulum)

1938. YDL093W_ERNG_FLIII_NG_Rot2p_complex ER Glycan trimming III (YDL093W_ERNG_FLIII_NG_sec_Rot2p_complex)
   4 H2O + YDL093W_G1M9 -> 4 D-glucose + YDL093W_M9  (endoplasmic reticulum)

1939. YDL093W_ERNG_FLIV_NG_Mns1p_complex ER demanosylation I (YDL093W_ERNG_FLIV_NG_sec_Mns1p_complex)
   4 H2O + YDL093W_M9 -> 4 D-mannose + YDL093W_M8  (endoplasmic reticulum)

1940. YDL093W_M8_COPII_TransM_ERGL1B_sec_Sec12p_Sar1p_Sec23p_Sec24p_Bet1p_Bos1p_complex Pre budding complex forming for soluble proteins (YDL093W_COPII_TransM_ERGL1B_sec_Sec12p_Sar1p_Sec23p_Sec24p_Bet1p_Bos1p_complex)
   H2O + GTP + YDL093W_M8 -> H+ + phosphate + GDP + YDL093W_M8_COP_coated  (endoplasmic reticulum)

1941. YDL093W M9 ERAD misfold sec Kar2p complex (YDL093W_misfold_ERAD_sec_Kar2p_complex)
   19 H2O + 19 ATP + YDL093W_M9 -> 19 H+ + 19 phosphate + 19 ADP + YDL093W_M9_misf  (endoplasmic reticulum)

1942. YDL093W M9 ERAD2B (YDL093W_ERAD2B)
   YDL093W_M9_misf -> YDL093W_M9_misf_G1  (endoplasmic reticulum)

1943. YDL093W_M9_ER demanosylation_s_ERAD3A_sec_Mns1p_complex (YDL093W_ERAD3A_sec_Mns1p_complex)
   4 H2O + YDL093W_M9_misf_G1 -> 4 D-mannose + YDL093W_M9_misf_G2  (endoplasmic reticulum)

1944. YDL093W_M9_ERNG_FL_NG_Htm1p_Pdi1P complex ER demanosylation (YDL093W_ERAD4A_sec_Mnl1p_Pdi1p_complex)
   4 H2O + YDL093W_M9_misf_G2 -> 4 D-mannose + YDL093W_M9_misf_G3  (endoplasmic reticulum)

1945. YDL093W M9 GPImisfoldII (YDL093W_ERAD5B)
   YDL093W_M9_misf_G3 -> YDL093W_M9_misf_G4  (endoplasmic reticulum)

1946. YDL093W M9 sec Cue1p Ubc6p Ubc7p Hrd1p Hrd3p Der1p complex (YDL093W_ERADM_sec_Cue1p_Ubc6p_Ubc7p_Hrd1p_Hrd3p_Der1p_complex)
   YDL093W_M9_misf_G4 -> YDL093W_M9_misf_G5  (endoplasmic reticulum)

1947. YDL093W M9 ERADM2 sec Cue1p Ubc6p Ubc7p Doa10p complex (YDL093W_ERADM2_sec_Cue1p_Ubc6p_Ubc7p_Doa10p_complex)
   YDL093W_M9_misf_G4 -> YDL093W_M9_misf_G5  (endoplasmic reticulum)

1948. YDL093W M9 cycle accumulation (YDL093W_cycle_accumulation)
   YDL093W_M9_misf -> YDL093W_M9_misf2  (endoplasmic reticulum)

1949. YDL093W M9 cycle accumulation sec acc kar2p complex (YDL093W_cycle_accumulation_sec_acc_Kar2p_complex)
   190 H2O + 190 ATP + YDL093W_M9_misf2 -> 190 H+ + 190 phosphate + 190 ADP + YDL093W_M9_misfolding_acc  (endoplasmic reticulum)

1950. YDL095W_ERNG_NG_OSTC_complex ER N-glycosylation (YDL095W_ERNG_NG_sec_OSTC_complex)
   3 Glucose(3)Mannose(9)GlucoseNAc(2)-PP-dolichol + YDL095W -> 3 dolichyl phosphate + YDL095W_G3M9  (endoplasmic reticulum)

1951. YDL095W_ERNG_FLI_NG_Cwh41p_complex ER Glycan trimming I (YDL095W_ERNG_FLI_NG_sec_Cwh41p_complex)
   3 H2O + YDL095W_G3M9 -> 3 D-glucose + YDL095W_G2M9  (endoplasmic reticulum)

1952. YDL095W_ERNG_FLII_NG_Rot2p_complex ER Glycan trimming II (YDL095W_ERNG_FLII_NG_sec_Rot2p_complex)
   3 H2O + YDL095W_G2M9 -> 3 D-glucose + YDL095W_G1M9  (endoplasmic reticulum)

1953. YDL095W_ERNG_FLIII_NG_Rot2p_complex ER Glycan trimming III (YDL095W_ERNG_FLIII_NG_sec_Rot2p_complex)
   3 H2O + YDL095W_G1M9 -> 3 D-glucose + YDL095W_M9  (endoplasmic reticulum)

1954. YDL095W_ERNG_FLIV_NG_Mns1p_complex ER demanosylation I (YDL095W_ERNG_FLIV_NG_sec_Mns1p_complex)
   3 H2O + YDL095W_M9 -> 3 D-mannose + YDL095W_M8  (endoplasmic reticulum)

1955. YDL095W_M8_COPII_TransM_ERGL1B_sec_Sec12p_Sar1p_Sec23p_Sec24p_Bet1p_Bos1p_complex Pre budding complex forming for soluble proteins (YDL095W_COPII_TransM_ERGL1B_sec_Sec12p_Sar1p_Sec23p_Sec24p_Bet1p_Bos1p_complex)
   H2O + GTP + YDL095W_M8 -> H+ + phosphate + GDP + YDL095W_M8_COP_coated  (endoplasmic reticulum)

1956. YDL095W M9 ERAD misfold sec Kar2p complex (YDL095W_misfold_ERAD_sec_Kar2p_complex)
   20 H2O + 20 ATP + YDL095W_M9 -> 20 H+ + 20 phosphate + 20 ADP + YDL095W_M9_misf  (endoplasmic reticulum)

1957. YDL095W M9 ERAD2B (YDL095W_ERAD2B)
   YDL095W_M9_misf -> YDL095W_M9_misf_G1  (endoplasmic reticulum)

1958. YDL095W_M9_ER demanosylation_s_ERAD3A_sec_Mns1p_complex (YDL095W_ERAD3A_sec_Mns1p_complex)
   3 H2O + YDL095W_M9_misf_G1 -> 3 D-mannose + YDL095W_M9_misf_G2  (endoplasmic reticulum)

1959. YDL095W_M9_ERNG_FL_NG_Htm1p_Pdi1P complex ER demanosylation (YDL095W_ERAD4A_sec_Mnl1p_Pdi1p_complex)
   3 H2O + YDL095W_M9_misf_G2 -> 3 D-mannose + YDL095W_M9_misf_G3  (endoplasmic reticulum)

1960. YDL095W M9 GPImisfoldII (YDL095W_ERAD5B)
   YDL095W_M9_misf_G3 -> YDL095W_M9_misf_G4  (endoplasmic reticulum)

1961. YDL095W M9 sec Cue1p Ubc6p Ubc7p Hrd1p Hrd3p Der1p complex (YDL095W_ERADM_sec_Cue1p_Ubc6p_Ubc7p_Hrd1p_Hrd3p_Der1p_complex)
   YDL095W_M9_misf_G4 -> YDL095W_M9_misf_G5  (endoplasmic reticulum)

1962. YDL095W M9 ERADM2 sec Cue1p Ubc6p Ubc7p Doa10p complex (YDL095W_ERADM2_sec_Cue1p_Ubc6p_Ubc7p_Doa10p_complex)
   YDL095W_M9_misf_G4 -> YDL095W_M9_misf_G5  (endoplasmic reticulum)

1963. YDL095W M9 cycle accumulation (YDL095W_cycle_accumulation)
   YDL095W_M9_misf -> YDL095W_M9_misf2  (endoplasmic reticulum)

1964. YDL095W M9 cycle accumulation sec acc kar2p complex (YDL095W_cycle_accumulation_sec_acc_Kar2p_complex)
   200 H2O + 200 ATP + YDL095W_M9_misf2 -> 200 H+ + 200 phosphate + 200 ADP + YDL095W_M9_misfolding_acc  (endoplasmic reticulum)

1965. YDR261C_ERNG_NG_OSTC_complex ER N-glycosylation (YDR261C_ERNG_NG_sec_OSTC_complex)
   15 Glucose(3)Mannose(9)GlucoseNAc(2)-PP-dolichol + YDR261C -> 15 dolichyl phosphate + YDR261C_G3M9  (endoplasmic reticulum)

1966. YDR261C_ERNG_FLI_NG_Cwh41p_complex ER Glycan trimming I (YDR261C_ERNG_FLI_NG_sec_Cwh41p_complex)
   15 H2O + YDR261C_G3M9 -> 15 D-glucose + YDR261C_G2M9  (endoplasmic reticulum)

1967. YDR261C_ERNG_FLII_NG_Rot2p_complex ER Glycan trimming II (YDR261C_ERNG_FLII_NG_sec_Rot2p_complex)
   15 H2O + YDR261C_G2M9 -> 15 D-glucose + YDR261C_G1M9  (endoplasmic reticulum)

1968. YDR261C_ERNG_FLIII_NG_Rot2p_complex ER Glycan trimming III (YDR261C_ERNG_FLIII_NG_sec_Rot2p_complex)
   15 H2O + YDR261C_G1M9 -> 15 D-glucose + YDR261C_M9  (endoplasmic reticulum)

1969. YDR261C_ERNG_FLIV_NG_Mns1p_complex ER demanosylation I (YDR261C_ERNG_FLIV_NG_sec_Mns1p_complex)
   15 H2O + YDR261C_M9 -> 15 D-mannose + YDR261C_M8  (endoplasmic reticulum)

1970. YDR261C_M8_s_COPII_normal_ERGL1A_sec_Sec12p_Sar1p_Sec23p_Sec24p_Erv29p_Bet1p_Bos1p_complex Pre budding complex forming for soluble proteins (YDR261C_COPII_normal_ERGL1A_sec_Sec12p_Sar1p_Sec23p_Sec24p_Erv29p_Bet1p_Bos1p_complex)
   H2O + GTP + YDR261C_M8 -> H+ + phosphate + GDP + YDR261C_M8_COP_coated  (endoplasmic reticulum)

1971. YDR261C M9 ERAD misfold sec Kar2p complex (YDR261C_misfold_ERAD_sec_Kar2p_complex)
   14 H2O + 14 ATP + YDR261C_M9 -> 14 H+ + 14 phosphate + 14 ADP + YDR261C_M9_misf  (endoplasmic reticulum)

1972. YDR261C M9 ERAD2B (YDR261C_ERAD2B)
   YDR261C_M9_misf -> YDR261C_M9_misf_G1  (endoplasmic reticulum)

1973. YDR261C_M9_ER demanosylation_s_ERAD3A_sec_Mns1p_complex (YDR261C_ERAD3A_sec_Mns1p_complex)
   15 H2O + YDR261C_M9_misf_G1 -> 15 D-mannose + YDR261C_M9_misf_G2  (endoplasmic reticulum)

1974. YDR261C_M9_ERNG_FL_NG_Htm1p_Pdi1P complex ER demanosylation (YDR261C_ERAD4A_sec_Mnl1p_Pdi1p_complex)
   15 H2O + YDR261C_M9_misf_G2 -> 15 D-mannose + YDR261C_M9_misf_G3  (endoplasmic reticulum)

1975. YDR261C M9 GPImisfoldII (YDR261C_ERAD5B)
   YDR261C_M9_misf_G3 -> YDR261C_M9_misf_G4  (endoplasmic reticulum)

1976. YDR261C_M9_Survaliancecplx formation of misfoled protein_Yos9p_Hrd3p_Hrd1p_Usa1p_Der1p (YDR261C_ERADL_sec_Cue1p_Ubc6p_Ubc7p_Yos9p_Hrd1p_Hrd3p_Der1p_Usa1p_complex)
   YDR261C_M9_misf_G4 -> YDR261C_M9_misf_G5  (endoplasmic reticulum)

1977. YDR261C M9 cycle accumulation (YDR261C_cycle_accumulation)
   YDR261C_M9_misf -> YDR261C_M9_misf2  (endoplasmic reticulum)

1978. YDR261C M9 cycle accumulation sec acc kar2p complex (YDR261C_cycle_accumulation_sec_acc_Kar2p_complex)
   140 H2O + 140 ATP + YDR261C_M9_misf2 -> 140 H+ + 140 phosphate + 140 ADP + YDR261C_M9_misfolding_acc  (endoplasmic reticulum)

1979. YDR342C_ERNG_NG_OSTC_complex ER N-glycosylation (YDR342C_ERNG_NG_sec_OSTC_complex)
   2 Glucose(3)Mannose(9)GlucoseNAc(2)-PP-dolichol + YDR342C -> 2 dolichyl phosphate + YDR342C_G3M9  (endoplasmic reticulum)

1980. YDR342C_ERNG_FLI_NG_Cwh41p_complex ER Glycan trimming I (YDR342C_ERNG_FLI_NG_sec_Cwh41p_complex)
   2 H2O + YDR342C_G3M9 -> 2 D-glucose + YDR342C_G2M9  (endoplasmic reticulum)

1981. YDR342C_ERNG_FLII_NG_Rot2p_complex ER Glycan trimming II (YDR342C_ERNG_FLII_NG_sec_Rot2p_complex)
   2 H2O + YDR342C_G2M9 -> 2 D-glucose + YDR342C_G1M9  (endoplasmic reticulum)

1982. YDR342C_ERNG_FLIII_NG_Rot2p_complex ER Glycan trimming III (YDR342C_ERNG_FLIII_NG_sec_Rot2p_complex)
   2 H2O + YDR342C_G1M9 -> 2 D-glucose + YDR342C_M9  (endoplasmic reticulum)

1983. YDR342C_ERNG_FLIV_NG_Mns1p_complex ER demanosylation I (YDR342C_ERNG_FLIV_NG_sec_Mns1p_complex)
   2 H2O + YDR342C_M9 -> 2 D-mannose + YDR342C_M8  (endoplasmic reticulum)

1984. YDR342C_M8_COPII_TransM_ERGL1B_sec_Sec12p_Sar1p_Sec23p_Sec24p_Bet1p_Bos1p_complex Pre budding complex forming for soluble proteins (YDR342C_COPII_TransM_ERGL1B_sec_Sec12p_Sar1p_Sec23p_Sec24p_Bet1p_Bos1p_complex)
   H2O + GTP + YDR342C_M8 -> H+ + phosphate + GDP + YDR342C_M8_COP_coated  (endoplasmic reticulum)

1985. YDR342C M9 ERAD misfold sec Kar2p complex (YDR342C_misfold_ERAD_sec_Kar2p_complex)
   14 H2O + 14 ATP + YDR342C_M9 -> 14 H+ + 14 phosphate + 14 ADP + YDR342C_M9_misf  (endoplasmic reticulum)

1986. YDR342C M9 ERAD2B (YDR342C_ERAD2B)
   YDR342C_M9_misf -> YDR342C_M9_misf_G1  (endoplasmic reticulum)

1987. YDR342C_M9_ER demanosylation_s_ERAD3A_sec_Mns1p_complex (YDR342C_ERAD3A_sec_Mns1p_complex)
   2 H2O + YDR342C_M9_misf_G1 -> 2 D-mannose + YDR342C_M9_misf_G2  (endoplasmic reticulum)

1988. YDR342C_M9_ERNG_FL_NG_Htm1p_Pdi1P complex ER demanosylation (YDR342C_ERAD4A_sec_Mnl1p_Pdi1p_complex)
   2 H2O + YDR342C_M9_misf_G2 -> 2 D-mannose + YDR342C_M9_misf_G3  (endoplasmic reticulum)

1989. YDR342C M9 GPImisfoldII (YDR342C_ERAD5B)
   YDR342C_M9_misf_G3 -> YDR342C_M9_misf_G4  (endoplasmic reticulum)

1990. YDR342C_M9_Survaliancecplx formation of misfoled protein_Yos9p_Hrd3p_Hrd1p_Usa1p_Der1p (YDR342C_ERADL_sec_Cue1p_Ubc6p_Ubc7p_Yos9p_Hrd1p_Hrd3p_Der1p_Usa1p_complex)
   YDR342C_M9_misf_G4 -> YDR342C_M9_misf_G5  (endoplasmic reticulum)

1991. YDR342C M9 cycle accumulation (YDR342C_cycle_accumulation)
   YDR342C_M9_misf -> YDR342C_M9_misf2  (endoplasmic reticulum)

1992. YDR342C M9 cycle accumulation sec acc kar2p complex (YDR342C_cycle_accumulation_sec_acc_Kar2p_complex)
   140 H2O + 140 ATP + YDR342C_M9_misf2 -> 140 H+ + 140 phosphate + 140 ADP + YDR342C_M9_misfolding_acc  (endoplasmic reticulum)

1993. YDR343C_ERNG_NG_OSTC_complex ER N-glycosylation (YDR343C_ERNG_NG_sec_OSTC_complex)
   2 Glucose(3)Mannose(9)GlucoseNAc(2)-PP-dolichol + YDR343C -> 2 dolichyl phosphate + YDR343C_G3M9  (endoplasmic reticulum)

1994. YDR343C_ERNG_FLI_NG_Cwh41p_complex ER Glycan trimming I (YDR343C_ERNG_FLI_NG_sec_Cwh41p_complex)
   2 H2O + YDR343C_G3M9 -> 2 D-glucose + YDR343C_G2M9  (endoplasmic reticulum)

1995. YDR343C_ERNG_FLII_NG_Rot2p_complex ER Glycan trimming II (YDR343C_ERNG_FLII_NG_sec_Rot2p_complex)
   2 H2O + YDR343C_G2M9 -> 2 D-glucose + YDR343C_G1M9  (endoplasmic reticulum)

1996. YDR343C_ERNG_FLIII_NG_Rot2p_complex ER Glycan trimming III (YDR343C_ERNG_FLIII_NG_sec_Rot2p_complex)
   2 H2O + YDR343C_G1M9 -> 2 D-glucose + YDR343C_M9  (endoplasmic reticulum)

1997. YDR343C_ERNG_FLIV_NG_Mns1p_complex ER demanosylation I (YDR343C_ERNG_FLIV_NG_sec_Mns1p_complex)
   2 H2O + YDR343C_M9 -> 2 D-mannose + YDR343C_M8  (endoplasmic reticulum)

1998. YDR343C_M8_COPII_TransM_ERGL1B_sec_Sec12p_Sar1p_Sec23p_Sec24p_Bet1p_Bos1p_complex Pre budding complex forming for soluble proteins (YDR343C_COPII_TransM_ERGL1B_sec_Sec12p_Sar1p_Sec23p_Sec24p_Bet1p_Bos1p_complex)
   H2O + GTP + YDR343C_M8 -> H+ + phosphate + GDP + YDR343C_M8_COP_coated  (endoplasmic reticulum)

1999. YDR343C M9 ERAD misfold sec Kar2p complex (YDR343C_misfold_ERAD_sec_Kar2p_complex)
   14 H2O + 14 ATP + YDR343C_M9 -> 14 H+ + 14 phosphate + 14 ADP + YDR343C_M9_misf  (endoplasmic reticulum)

2000. YDR343C M9 ERAD2B (YDR343C_ERAD2B)
   YDR343C_M9_misf -> YDR343C_M9_misf_G1  (endoplasmic reticulum)

2001. YDR343C_M9_ER demanosylation_s_ERAD3A_sec_Mns1p_complex (YDR343C_ERAD3A_sec_Mns1p_complex)
   2 H2O + YDR343C_M9_misf_G1 -> 2 D-mannose + YDR343C_M9_misf_G2  (endoplasmic reticulum)

2002. YDR343C_M9_ERNG_FL_NG_Htm1p_Pdi1P complex ER demanosylation (YDR343C_ERAD4A_sec_Mnl1p_Pdi1p_complex)
   2 H2O + YDR343C_M9_misf_G2 -> 2 D-mannose + YDR343C_M9_misf_G3  (endoplasmic reticulum)

2003. YDR343C M9 GPImisfoldII (YDR343C_ERAD5B)
   YDR343C_M9_misf_G3 -> YDR343C_M9_misf_G4  (endoplasmic reticulum)

2004. YDR343C_M9_Survaliancecplx formation of misfoled protein_Yos9p_Hrd3p_Hrd1p_Usa1p_Der1p (YDR343C_ERADL_sec_Cue1p_Ubc6p_Ubc7p_Yos9p_Hrd1p_Hrd3p_Der1p_Usa1p_complex)
   YDR343C_M9_misf_G4 -> YDR343C_M9_misf_G5  (endoplasmic reticulum)

2005. YDR343C M9 cycle accumulation (YDR343C_cycle_accumulation)
   YDR343C_M9_misf -> YDR343C_M9_misf2  (endoplasmic reticulum)

2006. YDR343C M9 cycle accumulation sec acc kar2p complex (YDR343C_cycle_accumulation_sec_acc_Kar2p_complex)
   140 H2O + 140 ATP + YDR343C_M9_misf2 -> 140 H+ + 140 phosphate + 140 ADP + YDR343C_M9_misfolding_acc  (endoplasmic reticulum)

2007. YDR345C_ERNG_NG_OSTC_complex ER N-glycosylation (YDR345C_ERNG_NG_sec_OSTC_complex)
   2 Glucose(3)Mannose(9)GlucoseNAc(2)-PP-dolichol + YDR345C -> 2 dolichyl phosphate + YDR345C_G3M9  (endoplasmic reticulum)

2008. YDR345C_ERNG_FLI_NG_Cwh41p_complex ER Glycan trimming I (YDR345C_ERNG_FLI_NG_sec_Cwh41p_complex)
   2 H2O + YDR345C_G3M9 -> 2 D-glucose + YDR345C_G2M9  (endoplasmic reticulum)

2009. YDR345C_ERNG_FLII_NG_Rot2p_complex ER Glycan trimming II (YDR345C_ERNG_FLII_NG_sec_Rot2p_complex)
   2 H2O + YDR345C_G2M9 -> 2 D-glucose + YDR345C_G1M9  (endoplasmic reticulum)

2010. YDR345C_ERNG_FLIII_NG_Rot2p_complex ER Glycan trimming III (YDR345C_ERNG_FLIII_NG_sec_Rot2p_complex)
   2 H2O + YDR345C_G1M9 -> 2 D-glucose + YDR345C_M9  (endoplasmic reticulum)

2011. YDR345C_ERNG_FLIV_NG_Mns1p_complex ER demanosylation I (YDR345C_ERNG_FLIV_NG_sec_Mns1p_complex)
   2 H2O + YDR345C_M9 -> 2 D-mannose + YDR345C_M8  (endoplasmic reticulum)

2012. YDR345C_M8_COPII_TransM_ERGL1B_sec_Sec12p_Sar1p_Sec23p_Sec24p_Bet1p_Bos1p_complex Pre budding complex forming for soluble proteins (YDR345C_COPII_TransM_ERGL1B_sec_Sec12p_Sar1p_Sec23p_Sec24p_Bet1p_Bos1p_complex)
   H2O + GTP + YDR345C_M8 -> H+ + phosphate + GDP + YDR345C_M8_COP_coated  (endoplasmic reticulum)

2013. YDR345C M9 ERAD misfold sec Kar2p complex (YDR345C_misfold_ERAD_sec_Kar2p_complex)
   14 H2O + 14 ATP + YDR345C_M9 -> 14 H+ + 14 phosphate + 14 ADP + YDR345C_M9_misf  (endoplasmic reticulum)

2014. YDR345C M9 ERAD2B (YDR345C_ERAD2B)
   YDR345C_M9_misf -> YDR345C_M9_misf_G1  (endoplasmic reticulum)